beta-Alanine metabolism - Pseudomonas aeruginosa PA1R
KEGG pathway paer00410
Organism: Pseudomonas aeruginosa PA1R (Prokaryotes > Bacteria > other Gammaproteobacteria > Pseudomonas)
The steps and any description are KEGG's general ones. This genome's genes are matched to them by orthology.
Class: Metabolism > Metabolism of other amino acids

Pyrimidine degradation, uracil => beta-alanine, thymine => 3-aminoisobutanoate (module M00046, complete in this genome):
1. Uracil <=> 5,6-Dihydrouracil. 5,6-Dihydrouracil + NAD+ <=> Uracil + NADH + H+ (R00977, EC 1.3.1.1). Catalysed by dihydropyrimidine dehydrogenase (NAD+) subunit PreT: PA1R_gp3952; dihydropyrimidine dehydrogenase (NAD+) subunit PreA: PA1R_gp3951.
2. 5,6-Dihydrouracil <=> 3-Ureidopropionate. 5,6-Dihydrouracil + H2O <=> 3-Ureidopropionate (R02269, EC 3.5.2.2). Catalysed by dihydropyrimidinase: PA1R_gp3953.
3. 3-Ureidopropionate <=> beta-Alanine. 3-Ureidopropionate + H2O <=> beta-Alanine + CO2 + Ammonia (R00905, EC 3.5.1.6). Catalysed by beta-ureidopropionase / N-carbamoyl-L-amino-acid hydrolase: PA1R_gp3955.
4. New starting compound: Thymine => (R)-5,6-Dihydrothymine. (R)-5,6-Dihydrothymine + NAD+ <=> Thymine + NADH + H+ (R11026, EC 1.3.1.1). Catalysed by dihydropyrimidine dehydrogenase (NAD+) subunit PreT: PA1R_gp3952; dihydropyrimidine dehydrogenase (NAD+) subunit PreA: PA1R_gp3951.
5. (R)-5,6-Dihydrothymine => (R)-3-Ureidoisobutyrate. (R)-5,6-Dihydrothymine + H2O <=> (R)-3-Ureidoisobutyrate (R03055, EC 3.5.2.2). Catalysed by dihydropyrimidinase: PA1R_gp3953.
6. (R)-3-Ureidoisobutyrate => (R)-3-Amino-2-methylpropanoate. (R)-3-Ureidoisobutyrate + H2O <=> (R)-3-Amino-2-methylpropanoate + CO2 + Ammonia (R04666, EC 3.5.1.6). Catalysed by beta-ureidopropionase / N-carbamoyl-L-amino-acid hydrolase: PA1R_gp3955.

Further reactions:
- Propanoyl-CoA <=> Propenoyl-CoA. Electron-transferring flavoprotein + Propanoyl-CoA <=> Reduced electron-transferring flavoprotein + Propenoyl-CoA (R04432, EC 1.3.8.1). Catalysed by butyryl-CoA dehydrogenase: PA1R_gp0347.
- Propenoyl-CoA <=> 3-Hydroxypropionyl-CoA. 3-Hydroxypropionyl-CoA <=> Propenoyl-CoA + H2O (R03045, EC 4.2.1.17). Catalysed by enoyl-CoA hydratase: PA1R_gp1410, PA1R_gp5210; 3-hydroxyacyl-CoA dehydrogenase / enoyl-CoA hydratase / 3-hydroxybutyryl-CoA epimerase: PA1R_gp5315; 3-hydroxyacyl-CoA dehydrogenase / enoyl-CoA hydratase / 3-hydroxybutyryl-CoA epimerase / enoyl-CoA isomerase: PA1R_gp0847.
- 3-Oxopropanoate => Acetyl-CoA. 3-Oxopropanoate + CoA + NAD+ <=> Acetyl-CoA + CO2 + NADH + H+ (R00705, EC 1.2.1.18, 1.2.1.27). Catalysed by malonate-semialdehyde dehydrogenase (acetylating) / methylmalonate-semialdehyde dehydrogenase: PA1R_gp1390, PA1R_gp3644, PA1R_gp4239.
- 3-Oxopropanoate => Acetyl-CoA. 3-Oxopropanoate + CoA + NADP+ <=> Acetyl-CoA + CO2 + NADPH + H+ (R00706, EC 1.2.1.18). Catalysed by malonate-semialdehyde dehydrogenase (acetylating) / methylmalonate-semialdehyde dehydrogenase: PA1R_gp1390, PA1R_gp3644, PA1R_gp4239.
- 3-Oxopropanoate <=> beta-Alanine. L-Alanine + 3-Oxopropanoate <=> Pyruvate + beta-Alanine (R00907, EC 2.6.1.18). Catalysed by beta-alanine--pyruvate transaminase: PA1R_gp3245, PA1R_gp3646.
- beta-Alanine => Pantothenate. ATP + (R)-Pantoate + beta-Alanine <=> AMP + Diphosphate + Pantothenate (R02473, EC 6.3.2.1). Catalysed by pantoate--beta-alanine ligase: PA1R_gp2646.
- L-Aspartate => beta-Alanine. L-Aspartate <=> beta-Alanine + CO2 (R00489, EC 4.1.1.11). Catalysed by aspartate 1-decarboxylase: PA1R_gp2647.
- 3-Aminopropanal => beta-Alanine. 3-Aminopropanal + NAD+ + H2O <=> beta-Alanine + NADH + H+ (R00904, EC 1.2.1.3). Catalysed by aldehyde dehydrogenase (NAD+): PA1R_gp2821.
- Spermidine => 1,3-Diaminopropane + 4-Aminobutyraldehyde. Spermidine + Oxygen + H2O <=> 1,3-Diaminopropane + 4-Aminobutyraldehyde + Hydrogen peroxide (R01914, EC 1.5.99.6). Catalysed by spermidine dehydrogenase: PA1R_gp1570.
- 4-Aminobutyraldehyde => 4-Aminobutanoate. 4-Aminobutyraldehyde + NAD+ + H2O <=> 4-Aminobutanoate + NADH + H+ (R02549, EC 1.2.1.19, 1.2.1.3). Catalysed by aldehyde dehydrogenase (NAD+): PA1R_gp2821; aminobutyraldehyde dehydrogenase: PA1R_gp0012.

Modules complete in this genome:
- Pyrimidine degradation, uracil => beta-alanine, thymine => 3-aminoisobutanoate (M00046)
